Reactions with no subsystem in [Clostridium] sp. CAG:921 (metagenomic species pangenome msp_1257) (part 2 of 2)
Subsystem of Gut microbiome atlas model msp_1257, a genome-scale metabolic model of [Clostridium] sp. CAG:921 (metagenomic species pangenome msp_1257). It holds 353 reactions.

178. murein D,D-carboxypeptidase (murein5p3p) (periplasm) (rxn08894), EC 3.4.16.4
   H2O + two linked disacharide pentapeptide and tripeptide murein units (uncrosslinked, middle of chain) ⇌ D-Alanine + two linked disacharide tetrapeptide and tripeptide murein units (uncrosslinked, middle of chain)  (cytosol)

179. murein L,D-carboxypeptidase (murein4p4p) (periplasm) (rxn08927), EC 3.4.17.13
   H2O + two linked disacharide tetrapeptide murein units (uncrosslinked, middle of chain) ⇌ D-Alanine + two linked disacharide tetrapeptide and tripeptide murein units (uncrosslinked, middle of chain)  (cytosol)

180. murein L,D-carboxypeptidase (murein4p3p) (periplasm) (rxn08929), EC 3.4.17.13
   H2O + two linked disacharide tetrapeptide and tripeptide murein units (uncrosslinked, middle of chain) ⇌ D-Alanine + two linked disacharide tripeptide murein units (uncrosslinked, middle of chain)  (cytosol)

181. D-alanine-poly(phosphoribitol) ligase (rxn10191), EC 6.1.1.13
   45 ATP + 45 D-Alanine + Prenol-45n teichoic acid → 45 PPi + 45 AMP + Prenol-45n teichoic acid-alanine substituted  (cytosol)

182. Teichoic acid (D-alanine substituted) export (rxn10196), EC 3.6.3.40
   Prenol-45n teichoic acid-alanine substituted + Peptidoglycan polymer (n-1 subunits) → Undecaprenylphosphate + glycerol teichoic acid (n=45), linked, D-ala substituted  (cytosol)

183. UDPMurAc(oyl-L-Ala-D-gamma-Glu-L-Lys-D-Ala-D-Ala):undecaprenyl- (rxn03902), EC 2.7.8.13
   Undecaprenylphosphate + UDP-N-acetylmuramoyl-L-alanyl-D-glutamyl-L-lysyl-D-alanyl-D-alanine ⇌ UMP + N-acetylmuramoyl-L-alanyl-D-glutamyl-L-lysyl-D-alanyl-D-alanine-diphosphoundecaprenol  (cytosol)

184. UDP-N-acetylglucosamine-N-acetylmuramyl-(pentapeptide)pyrophosphoryl-undecaprenol N-acetylglucosamine transferase (rxn03405), EC 2.4.1.227
   UDP-N-acetylglucosamine + N-acetylmuramoyl-L-alanyl-D-glutamyl-L-lysyl-D-alanyl-D-alanine-diphosphoundecaprenol ⇌ UDP + Undecaprenyl-diphospho-N-acetylmuramoyl-(N-acetylglucosamine)-L-alanyl-D-glutamyl-L-lysyl-D-alanyl-D-alanine  (cytosol)

185. murein D,D-endopeptidase (murein5px4p) (periplasm) (rxn08897)
   H2O + two disacharide linked murein units, pentapeptide crosslinked tetrapeptide (A2pm->D-ala) (middle of chain) ⇌ two linked disacharide pentapeptide and tetrapeptide murein units (uncrosslinked, middle of chain)  (cytosol)

186. D-xylulose-5-phosphate:thiamin diphosphate (rxn04676), EC 2.2.1.1, 2.2.1.3
   TPP + D-Xylulose5-phosphate ⇌ Glyceraldehyde3-phosphate + 2-(1,2-Dihydroxyethyl)-TPP  (cytosol)

187. D-Sedoheptulose-7-phosphate:thiamin diphosphate (rxn04678), EC 2.2.1.1
   TPP + Sedoheptulose7-phosphate ⇌ ribose-5-phosphate + 2-(1,2-Dihydroxyethyl)-TPP  (cytosol)

188. FACOAL140(ISO) (rxn05247), EC 6.2.1.3
   ATP + CoA + H+ + fa1 → PPi + AMP + fa1coa  (cytosol)

189. FACOAL150(anteiso) (rxn05248), EC 6.2.1.3
   ATP + CoA + H+ + fa4 → PPi + AMP + fa4coa  (cytosol)

190. FACOAL150(ISO) (rxn05249), EC 6.2.1.3
   ATP + CoA + H+ + fa3 → PPi + AMP + fa3coa  (cytosol)

191. FACOAL160(ISO) (rxn05250), EC 6.2.1.3
   ATP + CoA + H+ + fa6 → PPi + AMP + fa6coa  (cytosol)

192. FACOAL170(anteiso) (rxn05251), EC 6.2.1.3
   ATP + CoA + H+ + fa12 → PPi + AMP + fa12coa  (cytosol)

193. FACOAL170(ISO) (rxn05252), EC 6.2.1.3
   ATP + CoA + H+ + fa11 → PPi + AMP + fa11coa  (cytosol)

194. cysteine synthase (Thiosulfate) (rxn05733), EC 4.2.99.8, 2.5.1.47, 2.5.1.49
   H2S2O3 + O-Acetyl-L-serine + trdrd → Acetate + Sulfite + L-Cysteine + trdox  (cytosol)

195. Aldehyde:NAD+ oxidoreductase (rxn05853), EC 1.2.1.3
   H2O + NAD + RCHO → NADH + Carboxylic acid + 2 H+  (cytosol)

196. Acyl phosphate phosphohydrolase (rxn05854), EC 3.6.1.7
   H2O + Acyl phosphate → Phosphate + Carboxylic acid + 2 H+  (cytosol)

197. Secondary_alcohol:NAD+ oxidoreductase (rxn05872), EC 1.1.1.1
   NADH + H+ + Ketone → NAD + Secondary alcohol  (cytosol)

198. L-Histidinal:NAD+ oxidoreductase (rxn05934), EC 1.1.1.23
   2 NADH + H+ + L-Histidine → H2O + 2 NAD + L-Histidinal  (cytosol)

199. 2-Lysophosphatidylcholine acylhydrolase (rxn05962), EC 3.1.1.5
   2 H2O + Lecithin → 2 Carboxylic acid + 2 H+ + Glycerophosphocholine  (cytosol)

200. Phosphatidylcholine 2-acylhydrolase (rxn05965), EC 3.1.1.4
   H2O + Lecithin → Carboxylic acid + H+ + 2-Lysolecithin  (cytosol)

201. Phosphatidylcholine 1-acylhydrolase (rxn05966), EC 3.1.1.32
   H2O + Lecithin → Carboxylic acid + H+ + 3-Lysolecithin  (cytosol)

202. 2-Acyl-sn-glycero-3-phosphocholine acylhydrolase (rxn01982), EC 3.1.1.5
   H2O + 3-Lysolecithin → Carboxylic acid + H+ + Glycerophosphocholine  (cytosol)

203. NADH:ubiquinone oxidoreductase (rxn06108), EC 1.6.5.3
   NADH + H+ + Q → NAD + QH2  (cytosol)

204. rxn06285, EC 2.1.1.72
   S-Adenosyl-L-methionine + DNA adenine → S-Adenosyl-homocysteine + H+ + DNA 6-methylaminopurine  (cytosol)

205. tRNA-uridine uracilmutase (rxn06298), EC 5.4.99.12
   tRNA uridine → tRNA pseudouridine  (cytosol)

206. Plasmenylcholine 2-acylhydrolase (rxn06312), EC 3.1.1.4
   H2O + Plasmenylcholine → H+ + 1-Alkenylglycerophosphocholine + Alkanate  (cytosol)

207. 1-(1-Alkenyl)-sn-glycero-3-phosphocholine acylhydrolase (rxn03102), EC 3.1.1.5
   H2O + 1-Alkenylglycerophosphocholine → H+ + Glycerophosphocholine + Alkenate  (cytosol)

208. 5,10-Methylenetetrahydrofolate:tRNA-UpsiC (rxn06459), EC 2.1.1.74
   5-10-Methylenetetrahydrofolate + FADH2 + tRNA UpsiC → FAD + Tetrahydrofolate + tRNA TpsiC  (cytosol)

209. tRNA-guanine:queuine tRNA-ribosyltransferase (rxn06485), EC 2.4.2.29
   Base Q + tRNA guanine → H+ + Guanine + tRNA queuine  (cytosol)

210. Monocarboxylic acid amide amidohydrolase (rxn06522), EC 3.5.1.4
   H2O + Monocarboxylic acid amide → NH3 + Carboxylic acid  (cytosol)

211. S-(2-Hydroxyacyl)glutathione hydrolase (rxn06584), EC 3.1.2.6
   H2O + S-(2-Hydroxyacyl)glutathione → GSH + 2-Hydroxy carboxylate  (cytosol)

212. Aminoacyl-tRNA aminoacylhydrolase (rxn06624), EC 3.1.1.29
   H2O + N-Substituted aminoacyl-tRNA → H+ + tRNA + N-Substituted amino acid  (cytosol)

213. 2'-Deoxyribonucleoside triphosphate:oxydized-thioredoxin (rxn06648), EC 1.17.4.2
   Ribonucleoside triphosphate + trdrd → H2O + 2'-Deoxyribonucleoside triphosphate + trdox  (cytosol)

214. Digalactosyl-diacylglycerol galactohydrolase (rxn06701), EC 3.2.1.22
   H2O + DGDG → Galactose + MGDG  (cytosol)

215. UDP-N-acetyl-D-glucosamine:N-acetyl-D-glucosaminyl diphosphodolichol (rxn06709), EC 2.4.1.141
   UDP-N-acetylglucosamine + N-Acetyl-D-glucosaminyldiphosphodolichol ⇌ UDP + Chitobiosyldiphosphodolichol  (cytosol)

216. Biotin:apo-[acetyl-CoA:carbondioxide ligase (ADP-forming)] ligase (rxn06726), EC 6.3.4.15
   ATP + H+ + BIOT + Apo-[acetyl-CoA carboxylase] → PPi + AMP + Holo-[acetyl-CoA carboxylase]  (cytosol)

217. Formate acetyltransferase-glycine (rxn06768), EC 1.97.1.4
   S-Adenosyl-L-methionine + Dihydroflavodoxin + [Formate C-acetyltransferase]-glycine ⇌ L-Methionine + 5'-Deoxyadenosine + Flavodoxin semiquinone + [Formate C-acetyltransferase]-glycin-2-yl radical  (cytosol)

218. Cyanoglycoside glucohydrolase (rxn06823), EC 3.2.1.21
   H2O + Cyanoglycoside → D-Glucose + Cyanohydrin  (cytosol)

219. beta-glucosidase (methyl-alpha-D-glucoside) (rxn09978), EC 3.2.1.21
   H2O + alpha-Methyl-D-glucoside ⇌ D-Glucose + Methanol  (cytosol)

220. beta-glucosidase (rxn09979), EC 3.2.1.21
   H2O + beta-Methylglucoside ⇌ D-Glucose + Methanol  (cytosol)

221. rxn06889, EC 1.1.1.1
   cis-3-Chloro-2-propene-1-ol → 2 H+ + cis-3-Chloroallyl aldehyde  (cytosol)

222. Formyl-L-methionyl peptide amidohydrolase (rxn06947), EC 3.5.1.88
   H2O + Formyl-L-methionyl peptide ⇌ Formate + H+ + Methionyl peptide  (cytosol)

223. rubredoxin:superoxide oxidoreductase (rxn06958), EC 1.15.1.2
   2 H+ + O2- + Reduced rubredoxin ⇌ H2O2 + Oxidized rubredoxin  (cytosol)

224. rxn07056, EC 3.5.1.1, 3.5.1.2, 3.5.1.3, 3.5.1.4, 3.5.1.5, 3.5.1.6, 3.5.1.12, 3.5.1.19, 3.5.1.20, 3.5.1.29, 3.5.1.30, 3.5.1.35, 3.5.1.38, 3.5.1.42, 3.5.1.43, 3.5.1.44
   H2O + Amide → NH3 + Carboxylic acid  (cytosol)

225. 3-oxoacyl-[acyl-carrier-protein] reductase (n-C12:1) (rxn07987), EC 1.1.1.100
   NADPH + H+ + 3-oxo-cis-dodec-5-enoyl-[acyl-carrier protein] → NADP + (R)-3-hydroxy-cis-dodec-5-enoyl-[acyl-carrier protein]  (cytosol)

226. 3-oxoacyl-[acyl-carrier-protein] reductase (n-C14:1) (rxn07989), EC 1.1.1.100
   NADPH + H+ + 3-oxo-cis-myristol-7-eoyl-[acyl-carrier protein] → NADP + (R)-3-hydroxy-cis-myristol-7-eoyl-[acyl-carrier protein]  (cytosol)

227. 3-oxoacyl-[acyl-carrier-protein] reductase (n-C16:1) (rxn07991), EC 1.1.1.100
   NADPH + H+ + 3-oxo-cis-palm-9-eoyl-[acyl-carrier protein] → NADP + (R)-3-hydroxy-cis-palm-9-eoyl-[acyl-carrier protein]  (cytosol)

228. 3-oxoacyl-[acyl-carrier-protein] reductase (n-C18:0) (rxn07992), EC 1.1.1.100
   NADPH + H+ + 3-Oxooctadecanoyl-[acyl-carrier protein] → NADP + R-3-Hydroxyoctadecanoyl-acyl-carrierprotein-  (cytosol)

229. 3-oxoacyl-[acyl-carrier-protein] reductase (n-C18:1) (rxn07993), EC 1.1.1.100
   NADPH + H+ + 3-oxo-cis-vacc-11-enoyl-[acyl-carrier protein] → NADP + (R)-3-hydroxy-cis-vacc-11-enoyl-[acyl-carrier protein]  (cytosol)

230. 3-oxoacyl-[acyl-carrier-protein] reductase (n-C4:0) (rxn07994), EC 1.1.1.100
   NADPH + H+ + Acetoacetyl-ACP → NADP + (R)-3-Hydroxyacyl-[acyl-carrier protein]  (cytosol)

231. diacylglycerol kinase (n-C12:0) (rxn08294), EC 2.7.1.107
   ATP + 1,2-Diacyl-sn-glycerol didodecanoyl → ADP + 1,2-didodecanoyl-sn-glycerol 3-phosphate  (cytosol)

232. diacylglycerol kinase (n-C14:0) (rxn08295), EC 2.7.1.107
   ATP + 1,2-Diacyl-sn-glycerol ditetradecanoyl → ADP + 1,2-ditetradecanoyl-sn-glycerol 3-phosphate  (cytosol)

233. diacylglycerol kinase (n-C14:1) (rxn08296), EC 2.7.1.107
   ATP + 1,2-Diacyl-sn-glycerol ditetradec-7-enoyl → ADP + 1,2-ditetradec-7-enoyl-sn-glycerol 3-phosphate  (cytosol)

234. diacylglycerol kinase (n-C16:0) (rxn08297), EC 2.7.1.107
   ATP + 1,2-Diacyl-sn-glycerol dihexadecanoyl → ADP + 1,2-dihexadecanoyl-sn-glycerol 3-phosphate  (cytosol)

235. diacylglycerol kinase (n-C16:1) (rxn08298), EC 2.7.1.107
   ATP + 1,2-Diacyl-sn-glycerol dihexadec-9-enoyl → ADP + 1,2-dihexadec-9-enoyl-sn-glycerol 3-phosphate  (cytosol)

236. diacylglycerol kinase (n-C18:0) (rxn08299), EC 2.7.1.107
   ATP + 1,2-Diacyl-sn-glycerol dioctadecanoyl → ADP + 1,2-dioctadecanoyl-sn-glycerol 3-phosphate  (cytosol)

237. diacylglycerol kinase (n-C18:1) (rxn08300), EC 2.7.1.107
   ATP + 1,2-Diacyl-sn-glycerol dioctadec-11-enoyl → ADP + 1,2-dioctadec-11-enoyl-sn-glycerol 3-phosphate  (cytosol)

238. fatty-acid-CoA ligase (decanoate transport via vectoral Co-A coupling) (rxn08448), EC 6.2.1.3
   ATP + CoA + H+ + Decanoate → PPi + AMP + Decanoyl-CoA  (cytosol)

239. fatty-acid-CoA ligase (hexanoate transport via vectoral Co-A coupling) (rxn08456), EC 6.2.1.3
   ATP + CoA + H+ + Hexanoate → PPi + AMP + Hexanoyl-CoA  (cytosol)

240. fatty-acid-CoA ligase (octanoate transport via vectoral Co-A coupling) (rxn08457), EC 6.2.1.3
   ATP + CoA + H+ + octanoate → PPi + AMP + Octanoyl-CoA  (cytosol)

241. Glycerophosphodiester phosphodiesterase (Glycerophosphoserine) (rxn08668), EC 3.1.4.46
   H2O + Glycerophosphoserine → L-Serine + Glycerol-3-phosphate  (cytosol)

242. Lysyl-tRNA synthetase (rxn08857), EC 6.1.1.6
   ATP + L-Lysine + H+ + tRNA(Lys) → PPi + AMP + L-Lysine-tRNA (Lys)  (cytosol)

243. murein L,D-carboxypeptidase (murein5px4p) (periplasm) (rxn08926), EC 3.4.17.13
   H2O + two disacharide linked murein units, pentapeptide crosslinked tetrapeptide (A2pm->D-ala) (middle of chain) ⇌ Ala-Ala + two disacharide linked murein units, tripeptide crosslinked tetrapeptide (A2pm->D-ala) (middle of chain)  (cytosol)

244. murein L,D-carboxypeptidase (murein5p5p) (periplasm) (rxn08928), EC 3.4.17.13
   H2O + two linked disacharide pentapeptide murein units (uncrosslinked, middle of chain) ⇌ Ala-Ala + two linked disacharide pentapeptide and tripeptide murein units (uncrosslinked, middle of chain)  (cytosol)

245. murein L,D-carboxypeptidase (murein5px3p) (periplasm) (rxn08930), EC 3.4.17.13
   H2O + two disacharide linked murein units, pentapeptide corsslinked tripeptide (A2pm->A2pm) (middle of chain) ⇌ Ala-Ala + two disacharide linked murein units, tripeptide crosslinked tripeptide (A2pm->A2pm) (middle of chain)  (cytosol)

246. Nucleoside triphosphate tripolyhydrolase (rxn09016), EC 3.1.5.1
   H2O + GTP → H+ + Guanosine + Triphosphate  (cytosol)

247. Phospholipase A1 (phosphatidylethanolamine, n-C12:0) (periplasm) (rxn09130), EC 3.1.1.32
   H2O + phosphatidylethanolamine didodecanoyl → H+ + ddca + 2-Acyl-sn-glycero-3-phosphoethanolamine dodecanoyl  (cytosol)

248. Lysophospholipase L2 (2-acylglycerophosphoethanolamine, n-C12:0) (rxn08838), EC 3.1.1.5
   H2O + 2-Acyl-sn-glycero-3-phosphoethanolamine dodecanoyl → H+ + Glycerophosphoethanolamine + ddca  (cytosol)

249. Phospholipase A1 (phosphatidylethanolamine, n-C14:0) (periplasm) (rxn09131), EC 3.1.1.32
   H2O + phosphatidylethanolamine ditetradecanoyl → H+ + Myristic acid + 2-Acyl-sn-glycero-3-phosphoethanolamine tetradecanoyl  (cytosol)

250. Lysophospholipase L2 (2-acylglycerophosphoethanolamine, n-C14:0) (rxn08839), EC 3.1.1.5
   H2O + 2-Acyl-sn-glycero-3-phosphoethanolamine tetradecanoyl → H+ + Glycerophosphoethanolamine + Myristic acid  (cytosol)

251. Phospholipase A1 (phosphatidylethanolamine, n-C14:1) (periplasm) (rxn09132), EC 3.1.1.32
   H2O + phosphatidylethanolamine ditetradec-7-enoyl → H+ + tetradecenoate + 2-Acyl-sn-glycero-3-phosphoethanolamine tetradec-7-enoyl  (cytosol)

252. Lysophospholipase L2 (2-acylglycerophosphoethanolamine, n-C14:1) (rxn08840), EC 3.1.1.5
   H2O + 2-Acyl-sn-glycero-3-phosphoethanolamine tetradec-7-enoyl → H+ + Glycerophosphoethanolamine + tetradecenoate  (cytosol)

253. Phospholipase A1 (phosphatidylethanolamine, n-C16:0) (periplasm) (rxn09133), EC 3.1.1.32
   H2O + phosphatidylethanolamine dihexadecanoyl → H+ + Palmitate + 2-Acyl-sn-glycero-3-phosphoethanolamine (n-C16:0)  (cytosol)

254. Lysophospholipase L2 (2-acylglycerophosphoethanolamine, n-C16:0) (rxn08841), EC 3.1.1.5
   H2O + 2-Acyl-sn-glycero-3-phosphoethanolamine (n-C16:0) → H+ + Palmitate + Glycerophosphoethanolamine  (cytosol)

255. Phospholipase A1 (phosphatidylethanolamine, n-C16:1) (periplasm) (rxn09134), EC 3.1.1.32
   H2O + phosphatidylethanolamine dihexadec-9enoyl → H+ + hexadecenoate + 2-Acyl-sn-glycero-3-phosphoethanolamine hexadec-9-enoyl  (cytosol)

256. Lysophospholipase L2 (2-acylglycerophosphoethanolamine, n-C16:1) (rxn08842), EC 3.1.1.5
   H2O + 2-Acyl-sn-glycero-3-phosphoethanolamine hexadec-9-enoyl → H+ + Glycerophosphoethanolamine + hexadecenoate  (cytosol)

257. Phospholipase A1 (phosphatidylethanolamine, n-C18:0) (periplasm) (rxn09135), EC 3.1.1.32
   H2O + phosphatidylethanolamine dioctadecanoyl → H+ + ocdca + 2-Acyl-sn-glycero-3-phosphoethanolamine (n-C18:0)  (cytosol)

258. Lysophospholipase L2 (2-acylglycerophosphoethanolamine, n-C18:0) (rxn08843), EC 3.1.1.5
   H2O + 2-Acyl-sn-glycero-3-phosphoethanolamine (n-C18:0) → H+ + Glycerophosphoethanolamine + ocdca  (cytosol)

259. Phospholipase A1 (phosphatidylethanolamine, n-C18:1) (periplasm) (rxn09136), EC 3.1.1.32
   H2O + phosphatidylethanolamine dioctadec-11-enoyl → H+ + octadecenoate + 2-Acyl-sn-glycero-3-phosphoethanolamine octadec-11-enoyl  (cytosol)

260. Lysophospholipase L2 (2-acylglycerophosphoethanolamine, n-C18:1) (rxn08844), EC 3.1.1.5
   H2O + 2-Acyl-sn-glycero-3-phosphoethanolamine octadec-11-enoyl → H+ + Glycerophosphoethanolamine + octadecenoate  (cytosol)

261. Phospholipase A1 (phosphatidylglycerol, n-C12:0) (periplasm) (rxn09137), EC 3.1.1.32
   H2O + Phosphatidylglycerol didodecanoyl → H+ + ddca + 2-Acyl-sn-glycero-3-phosphoglycerol dodecanoyl  (cytosol)

262. Lysophospholipase L2 (2-acylglycerophosphoglycerol, n-C12:0) (rxn08845), EC 3.1.1.5
   H2O + 2-Acyl-sn-glycero-3-phosphoglycerol dodecanoyl → H+ + ddca + Glycerophosphoglycerol  (cytosol)

263. Glycerophosphodiester phosphodiesterase (Glycerophosphoglycerol) (rxn08669), EC 3.1.4.46
   H2O + Glycerophosphoglycerol → Glycerol-3-phosphate + Glycerol  (cytosol)

264. Phospholipase A1 (phosphatidylglycerol, n-C14:0) (periplasm) (rxn09138), EC 3.1.1.32
   H2O + Phosphatidylglycerol ditetradecanoyl → H+ + Myristic acid + 2-Acyl-sn-glycero-3-phosphoglycerol tetradecanoyl  (cytosol)

265. Lysophospholipase L2 (2-acylglycerophosphoglycerol, n-C14:0) (rxn08846), EC 3.1.1.5
   H2O + 2-Acyl-sn-glycero-3-phosphoglycerol tetradecanoyl → H+ + Glycerophosphoglycerol + Myristic acid  (cytosol)

266. Phospholipase A1 (phosphatidylglycerol, n-C14:1) (periplasm) (rxn09139), EC 3.1.1.32
   H2O + Phosphatidylglycerol ditetradec-7-enoyl → H+ + tetradecenoate + 2-Acyl-sn-glycero-3-phosphoglycerol tetradec-7-enoyl  (cytosol)

267. Lysophospholipase L2 (2-acylglycerophosphoglycerol, n-C14:1) (rxn08847), EC 3.1.1.5
   H2O + 2-Acyl-sn-glycero-3-phosphoglycerol tetradec-7-enoyl → H+ + Glycerophosphoglycerol + tetradecenoate  (cytosol)

268. Phospholipase A1 (phosphatidylglycerol, n-C16:0) (periplasm) (rxn09140), EC 3.1.1.32
   H2O + Phosphatidylglycerol dihexadecanoyl → H+ + Palmitate + 2-Acyl-sn-glycero-3-phosphoglycerol hexadecanoyl  (cytosol)

269. Lysophospholipase L2 (2-acylglycerophosphoglycerol, n-C16:0) (rxn08848), EC 3.1.1.5
   H2O + 2-Acyl-sn-glycero-3-phosphoglycerol hexadecanoyl → H+ + Palmitate + Glycerophosphoglycerol  (cytosol)

270. Phospholipase A1 (phosphatidylglycerol, n-C16:1) (periplasm) (rxn09141), EC 3.1.1.32
   H2O + Phosphatidylglycerol dihexadec-9-enoyl → H+ + hexadecenoate + 2-Acyl-sn-glycero-3-phosphoglycerol hexadec-9-enoyl  (cytosol)

271. Lysophospholipase L2 (2-acylglycerophosphoglycerol, n-C16:1) (rxn08849), EC 3.1.1.5
   H2O + 2-Acyl-sn-glycero-3-phosphoglycerol hexadec-9-enoyl → H+ + Glycerophosphoglycerol + hexadecenoate  (cytosol)

272. Phospholipase A1 (phosphatidylglycerol, n-C18:0) (periplasm) (rxn09142), EC 3.1.1.32
   H2O + Phosphatidylglycerol dioctadecanoyl → H+ + ocdca + 2-Acyl-sn-glycero-3-phosphoglycerol octadecanoyl  (cytosol)

273. Lysophospholipase L2 (2-acylglycerophosphoglycerol, n-C18:0) (rxn08850), EC 3.1.1.5
   H2O + 2-Acyl-sn-glycero-3-phosphoglycerol octadecanoyl → H+ + ocdca + Glycerophosphoglycerol  (cytosol)

274. Phospholipase A1 (phosphatidylglycerol, n-C18:1) (periplasm) (rxn09143), EC 3.1.1.32
   H2O + Phosphatidylglycerol dioctadec-11-enoyl → H+ + octadecenoate + 2-Acyl-sn-glycero-3-phosphoglycerol octadec-11-enoyl  (cytosol)

275. Lysophospholipase L2 (2-acylglycerophosphoglycerol, n-C18:1) (rxn08851), EC 3.1.1.5
   H2O + 2-Acyl-sn-glycero-3-phosphoglycerol octadec-11-enoyl → H+ + Glycerophosphoglycerol + octadecenoate  (cytosol)

276. Phospholipase A2 (phosphatidylethanolamine, n-C12:0) (periplasm) (rxn09151), EC 3.1.1.4
   H2O + phosphatidylethanolamine didodecanoyl → H+ + ddca + 1-Acyl-sn-glycero-3-phosphoethanolamine dodecanoyl  (cytosol)

277. Lysophospholipase L1 (2-acylglycerophosphoethanolamine, n-C12:0) (periplasm) (rxn08803), EC 3.1.1.5
   H2O + 1-Acyl-sn-glycero-3-phosphoethanolamine dodecanoyl → H+ + Glycerophosphoethanolamine + ddca  (cytosol)

278. Phospholipase A2 (phosphatidylethanolamine, n-C14:0) (periplasm) (rxn09152), EC 3.1.1.4
   H2O + phosphatidylethanolamine ditetradecanoyl → H+ + Myristic acid + 1-Acyl-sn-glycero-3-phosphoethanolamine tetradecanoyl  (cytosol)

279. Lysophospholipase L1 (2-acylglycerophosphoethanolamine, n-C14:0) (periplasm) (rxn08804), EC 3.1.1.5
   H2O + 1-Acyl-sn-glycero-3-phosphoethanolamine tetradecanoyl → H+ + Glycerophosphoethanolamine + Myristic acid  (cytosol)

280. Phospholipase A2 (phosphatidylethanolamine, n-C14:1) (periplasm) (rxn09153), EC 3.1.1.4
   H2O + phosphatidylethanolamine ditetradec-7-enoyl → H+ + tetradecenoate + 1-Acyl-sn-glycero-3-phosphoethanolamine tetradec-7-enoyl  (cytosol)

281. Lysophospholipase L1 (2-acylglycerophosphoethanolamine, n-C14:1) (periplasm) (rxn08805), EC 3.1.1.5
   H2O + 1-Acyl-sn-glycero-3-phosphoethanolamine tetradec-7-enoyl → H+ + Glycerophosphoethanolamine + tetradecenoate  (cytosol)

282. Phospholipase A2 (phosphatidylethanolamine, n-C16:0) (periplasm) (rxn09154), EC 3.1.1.4
   H2O + phosphatidylethanolamine dihexadecanoyl → H+ + Palmitate + 1-Acyl-sn-glycero-3-phosphoethanolamine hexadecanoyl  (cytosol)

283. Lysophospholipase L1 (2-acylglycerophosphoethanolamine, n-C16:0) (periplasm) (rxn08806), EC 3.1.1.5
   H2O + 1-Acyl-sn-glycero-3-phosphoethanolamine hexadecanoyl → H+ + Palmitate + Glycerophosphoethanolamine  (cytosol)

284. Phospholipase A2 (phosphatidylethanolamine, n-C16:1) (periplasm) (rxn09155), EC 3.1.1.4
   H2O + phosphatidylethanolamine dihexadec-9enoyl → H+ + hexadecenoate + 1-Acyl-sn-glycero-3-phosphoethanolamine hexadec-9-enoyl  (cytosol)

285. Lysophospholipase L1 (2-acylglycerophosphoethanolamine, n-C16:1) (periplasm) (rxn08807), EC 3.1.1.5
   H2O + 1-Acyl-sn-glycero-3-phosphoethanolamine hexadec-9-enoyl → H+ + Glycerophosphoethanolamine + hexadecenoate  (cytosol)

286. Phospholipase A2 (phosphatidylethanolamine, n-C18:1) (periplasm) (rxn09157), EC 3.1.1.4
   H2O + phosphatidylethanolamine dioctadec-11-enoyl → H+ + L-2-Lysophosphatidylethanolamine + octadecenoate  (cytosol)

287. Phospholipase A2 (phosphatidylglycerol, n-C12:0) (periplasm) (rxn09158), EC 3.1.1.4
   H2O + Phosphatidylglycerol didodecanoyl → H+ + ddca + 1-Acyl-sn-glycero-3-phosphoglycerol dodecanoyl  (cytosol)

288. Lysophospholipase L1 (2-acylglycerophosphoglycerol, n-C12:0) (periplasm) (rxn08810), EC 3.1.1.5
   H2O + 1-Acyl-sn-glycero-3-phosphoglycerol dodecanoyl → H+ + ddca + Glycerophosphoglycerol  (cytosol)

289. Phospholipase A2 (phosphatidylglycerol, n-C14:0) (periplasm) (rxn09159), EC 3.1.1.4
   H2O + Phosphatidylglycerol ditetradecanoyl → H+ + Myristic acid + 1-Acyl-sn-glycero-3-phosphoglycerol tetradecanoyl  (cytosol)

290. Lysophospholipase L1 (2-acylglycerophosphoglycerol, n-C14:0) (periplasm) (rxn08811), EC 3.1.1.5
   H2O + 1-Acyl-sn-glycero-3-phosphoglycerol tetradecanoyl → H+ + Glycerophosphoglycerol + Myristic acid  (cytosol)

291. Phospholipase A2 (phosphatidylglycerol, n-C14:1) (periplasm) (rxn09160), EC 3.1.1.4
   H2O + Phosphatidylglycerol ditetradec-7-enoyl → H+ + tetradecenoate + 1-Acyl-sn-glycero-3-phosphoglycerol tetradec-7-enoyl  (cytosol)

292. Lysophospholipase L1 (2-acylglycerophosphoglycerol, n-C14:1) (periplasm) (rxn08812), EC 3.1.1.5
   H2O + 1-Acyl-sn-glycero-3-phosphoglycerol tetradec-7-enoyl → H+ + Glycerophosphoglycerol + tetradecenoate  (cytosol)

293. Phospholipase A2 (phosphatidylglycerol, n-C16:0) (periplasm) (rxn09161), EC 3.1.1.4
   H2O + Phosphatidylglycerol dihexadecanoyl → H+ + Palmitate + 1-Acyl-sn-glycero-3-phosphoglycerol hexadecanoyl  (cytosol)

294. Lysophospholipase L1 (2-acylglycerophosphoglycerol, n-C16:0) (periplasm) (rxn08813), EC 3.1.1.5
   H2O + 1-Acyl-sn-glycero-3-phosphoglycerol hexadecanoyl → H+ + Palmitate + Glycerophosphoglycerol  (cytosol)

295. Phospholipase A2 (phosphatidylglycerol, n-C16:1) (periplasm) (rxn09162), EC 3.1.1.4
   H2O + Phosphatidylglycerol dihexadec-9-enoyl → H+ + hexadecenoate + 1-Acyl-sn-glycero-3-phosphoglycerol hexadec-9-enoyl  (cytosol)

296. Lysophospholipase L1 (2-acylglycerophosphoglycerol, n-C16:1) (periplasm) (rxn08814), EC 3.1.1.5
   H2O + 1-Acyl-sn-glycero-3-phosphoglycerol hexadec-9-enoyl → H+ + Glycerophosphoglycerol + hexadecenoate  (cytosol)

297. Phospholipase A2 (phosphatidylglycerol, n-C18:0) (periplasm) (rxn09163), EC 3.1.1.4
   H2O + Phosphatidylglycerol dioctadecanoyl → H+ + ocdca + 1-Acyl-sn-glycero-3-phosphoglycerol octadecanoyl  (cytosol)

298. Lysophospholipase L1 (2-acylglycerophosphoglycerol, n-C18:0) (periplasm) (rxn08815), EC 3.1.1.5
   H2O + 1-Acyl-sn-glycero-3-phosphoglycerol octadecanoyl → H+ + ocdca + Glycerophosphoglycerol  (cytosol)

299. Phospholipase A2 (phosphatidylglycerol, n-C18:1) (periplasm) (rxn09164), EC 3.1.1.4
   H2O + Phosphatidylglycerol dioctadec-11-enoyl → H+ + octadecenoate + 1-Acyl-sn-glycero-3-phosphoglycerol octadec-11-enoyl  (cytosol)

300. Lysophospholipase L1 (2-acylglycerophosphoglycerol, n-C18:1) (periplasm) (rxn08816), EC 3.1.1.5
   H2O + 1-Acyl-sn-glycero-3-phosphoglycerol octadec-11-enoyl → H+ + Glycerophosphoglycerol + octadecenoate  (cytosol)

301. 1,4-alpha-glucan branching enzyme (rxn09399), EC 2.4.1.18
   Amylose ⇌ Glycogen  (cytosol)

302. 1,4-alpha-glucan branching enzyme (glycogen -> bglycogen) (rxn08605), EC 2.4.1.18
   Glycogen ⇌ branching glycogen  (cytosol)

303. fatty-acid--CoA ligase (n-C26:0), peroxisomal (rxn09445), EC 6.2.1.3
   ATP + CoA + H+ + hexacosanoate → PPi + AMP + Hexacosanoyl-CoA  (cytosol)

304. fatty-acid--CoA ligase (n-C24:0), peroxisomal (rxn09446), EC 6.2.1.3
   ATP + CoA + H+ + tetracosanoate → PPi + AMP + Lignoceroyl-CoA  (cytosol)

305. fatty-acid--CoA ligase (octadecynoate) (rxn09447), EC 6.2.1.3
   ATP + CoA + H+ + octadecynoate → PPi + AMP + Octadecynoyl-CoA  (cytosol)

306. 4-amino-5-hydroxymethyl-2-methylpyrimidine synthetase (rxn09633)
   AIR → Phosphate + Glycolaldehyde + Toxopyrimidine  (cytosol)

307. dihydroxy-acid dehydratase (2,3-dihydroxy-3-methylpentanoate) (rxn09889), EC 4.2.1.9
   2,3-Dihydroxy-3-methylvalerate → H2O + (R)-2-Oxo-3-methylpentanoate  (cytosol)

308. alpha-N-arabinofuranosidase (rxn09988), EC 3.2.1.55
   2 H2O + Arabinan ⇌ 3 L-Arabinose  (cytosol)

309. fatty-acid--CoA ligase (Iso-C16:1) (rxn10019), EC 6.2.1.3
   ATP + CoA + Fatty acid (Iso-C16:1) → PPi + AMP + Iso-C16:1 CoA  (cytosol)

310. fatty-acid--CoA ligase (anteiso-C17:1) (rxn10020), EC 6.2.1.3
   ATP + CoA + Fatty acid (Anteiso-C17:1) → PPi + AMP + Anteiso-C17:1 CoA  (cytosol)

311. fatty-acid--CoA ligase (Iso-C17:1) (rxn10021), EC 6.2.1.3
   ATP + CoA + Fatty acid (Iso-C17:1) → PPi + AMP + Iso-C17:1 CoA  (cytosol)

312. dCMP deaminase (CMP) (rxn10054), EC 3.5.4.12
   H2O + CMP + H+ → NH3 + UMP  (cytosol)

313. NAD kinase (GTP) (rxn10056), EC 2.7.1.23
   NAD + GTP → NADP + GDP  (cytosol)

314. NAD kinase (dGTP) (rxn10058), EC 2.7.1.23
   NAD + dGTP → NADP + dGDP  (cytosol)

315. NAD kinase (dTTP) (rxn10060), EC 2.7.1.23
   NAD + TTP → NADP + dTDP  (cytosol)

316. CDP-glycerol:poly(glycerophosphate) glycerophosphotransferase (rxn10192), EC 2.7.8.12
   45 CDPglycerol + N-Acetyl-beta-D-mannosaminyl-1,4-N-acetyl-D- glucosaminyldiphosphoundecaprenol → 45 CMP + Prenol-45n teichoic acid  (cytosol)

317. Teichoic acid (unsubstituted) export (rxn10194), EC 3.6.3.40
   Prenol-45n teichoic acid + Peptidoglycan polymer (n-1 subunits) → Undecaprenylphosphate + glycerol teichoic acid (n=45), linked, unsubstituted  (cytosol)

318. isoheptadecanoyl-Diacylglycerol kinase (rxn10253), EC 2.7.1.107
   ATP + 1,2-Diisoheptadecanoyl-sn-glycerol → ADP + 1,2-diisoheptadecanoyl-sn-glycerol 3-phosphate  (cytosol)

319. anteisoheptadecanoyl-Diacylglycerol kinase (rxn10254), EC 2.7.1.107
   ATP + 1,2-Dianteisoheptadecanoyl-sn-glycerol → ADP + 1,2-dianteisoheptadecanoyl-sn-glycerol 3-phosphate  (cytosol)

320. isotetradecanoyl-Diacylglycerol kinase (rxn10255), EC 2.7.1.107
   ATP + 1,2-Diisotetradecanoyl-sn-glycerol → ADP + 1,2-diisotetradecanoyl-sn-glycerol 3-phosphate  (cytosol)

321. isopentadecanoyl-Diacylglycerol kinase (rxn10256), EC 2.7.1.107
   ATP + 1,2-Diisopentadecanoyl-sn-glycerol → ADP + 1,2-diisopentadecanoyl-sn-glycerol 3-phosphate  (cytosol)

322. anteisopentadecanoyl-Diacylglycerol kinase (rxn10257), EC 2.7.1.107
   ATP + 1,2-Dianteisopentadecanoyl-sn-glycerol → ADP + 1,2-dianteisopentadecanoyl-sn-glycerol 3-phosphate  (cytosol)

323. isohexadecanoyl-Diacylglycerol kinase (rxn10258), EC 2.7.1.107
   ATP + 1,2-Diisohexadecanoyl-sn-glycerol → ADP + 1,2-diisohexadecanoyl-sn-glycerol 3-phosphate  (cytosol)

324. palmitoyl-lipoteichoic acid synthesis (n=24), linked, unsubstituted (rxn10289), EC 2.7.8.12
   24 CDPglycerol + Diglucosyl-1,2 dipalmitoylglycerol → 24 CMP + Palmitoyllipoteichoic acid (n=24), linked, unsubstituted  (cytosol)

325. myristoyl-lipoteichoic acid synthesis (n=24), linked, unsubstituted (rxn10290), EC 2.7.8.12
   24 CDPglycerol + Diglucosyl-1,2 dimyristoylglycerol → 24 CMP + Myristoyllipoteichoic acid (n=24), linked, unsubstituted  (cytosol)

326. stearoyl-lipoteichoic acid synthesis (n=24), linked, unsubstituted (rxn10291), EC 2.7.8.12
   24 CDPglycerol + Diglucosyl-1,2 distearoylglycerol → 24 CMP + Stearoyllipoteichoic acid (n=24), linked, unsubstituted  (cytosol)

327. isoheptadecanoyl-lipoteichoic acid synthesis (n=24), linked, unsubstituted (rxn10292), EC 2.7.8.12
   24 CDPglycerol + Diglucosyl-1,2 diisoheptadecanoylglycerol → 24 CMP + Isoheptadecanoyllipoteichoic acid (n=24), linked, unsubstituted  (cytosol)

328. anteisoheptadecanoyl-lipoteichoic acid synthesis (n=24), linked, unsubstituted (rxn10293), EC 2.7.8.12
   24 CDPglycerol + Diglucosyl-1,2 dianteisoheptadecanoylglycerol → 24 CMP + Anteisoheptadecanoyllipoteichoic acid (n=24), linked, unsubstituted  (cytosol)

329. isotetradecanoyl-lipoteichoic acid synthesis (n=24), linked, unsubstituted (rxn10294), EC 2.7.8.12
   24 CDPglycerol + Diglucosyl-1,2 diisotetradecanoylglycerol → 24 CMP + Isotetradecanoyllipoteichoic acid (n=24), linked, unsubstituted  (cytosol)

330. isopentadecanoyl-lipoteichoic acid synthesis (n=24), linked, unsubstituted (rxn10295), EC 2.7.8.12
   24 CDPglycerol + Diglucosyl-1,2 diisopentadecanoylglycerol → 24 CMP + Isopentadecanoyllipoteichoic acid (n=24), linked, unsubstituted  (cytosol)

331. anteisopentadecanoyl-lipoteichoic acid synthesis (n=24), linked, unsubstituted (rxn10296), EC 2.7.8.12
   24 CDPglycerol + Diglucosyl-1,2 dianteisopentadecanoylglycerol → 24 CMP + Anteisopentadecanoyllipoteichoic acid (n=24), linked, unsubstituted  (cytosol)

332. isohexadecanoyl-lipoteichoic acid synthesis (n=24), linked, unsubstituted (rxn10297), EC 2.7.8.12
   24 CDPglycerol + Diglucosyl-1,2 diisohexadecanoylglycerol → 24 CMP + Isohexadecanoyllipoteichoic acid (n=24), linked, unsubstituted  (cytosol)

333. fatty-acid--CoA ligase (Iso-C14:0) (rxn10404), EC 6.2.1.3
   ATP + CoA + H+ + fa1 → PPi + AMP + Iso-C14:0 CoA  (cytosol)

334. fatty-acid--CoA ligase (anteiso-C15:0) (rxn10405), EC 6.2.1.3
   ATP + CoA + H+ + fa4 → PPi + AMP + Anteiso-C15:0 CoA  (cytosol)

335. fatty-acid--CoA ligase (Iso-C15:0) (rxn10406), EC 6.2.1.3
   ATP + CoA + H+ + fa3 → PPi + AMP + Iso-C15:0 CoA  (cytosol)

336. fatty-acid--CoA ligase (Iso-C16:0) (rxn10407), EC 6.2.1.3
   ATP + CoA + H+ + fa6 → PPi + AMP + Iso-C16:0 CoA  (cytosol)

337. fatty-acid--CoA ligase (anteiso-C17:0) (rxn10408), EC 6.2.1.3
   ATP + CoA + H+ + fa12 → PPi + AMP + Anteiso-C17:0 CoA  (cytosol)

338. fatty-acid--CoA ligase (Iso-C17:0) (rxn10409), EC 6.2.1.3
   ATP + CoA + H+ + fa11 → PPi + AMP + Iso-C17:0 CoA  (cytosol)

339. S-Adenosyl-L-methionine:tRNA (guanine-N1-)-methyltransferase (rxn11548), EC 2.1.1.31
   S-Adenosyl-L-methionine + tRNA guanine → S-Adenosyl-homocysteine + H+ + tRNA containing N1-methylguanine  (cytosol)

340. S-Adenosyl-L-methionine:tRNA (guanine-N7-)-methyltransferase (rxn11550), EC 2.1.1.33
   S-Adenosyl-L-methionine + tRNA guanine → S-Adenosyl-homocysteine + tRNA containing N7-methylguanine  (cytosol)

341. rxn11599, EC 3.5.2.6
   H2O + Penicillin G → H+ + Benzylpenicilloic acid  (cytosol)

342. Plasmenylcholine 2-acylhydrolase (rxn11977), EC 3.1.1.4
   H2O + Plasmenylcholine → Carboxylic acid + H+ + 1-Alkenylglycerophosphocholine  (cytosol)

343. ferrochelatase (rxn12218)
   Fe2+ + Protoporphyrin ⇌ Heme + 2 H+  (cytosol)

344. ferredoxin-NADP reductase (rxn13705), EC 1.18.1.2
   NADP + H+ + ferrodoxin (reduced form 4:2) ⇌ NADPH + ferrodoxin (oxidized form 4:2)  (cytosol)

345. Peptidoglycan subunit synthesis (rxn13936)
   2 Undecaprenyl-diphospho-N-acetylmuramoyl--N-acetylglucosamine-L-ala-D-glu-meso-2-6-diaminopimeloyl-D-ala-D-ala → 2 H+ + 2 Bactoprenyl diphosphate + two linked disacharide pentapeptide murein units (uncrosslinked, middle of chain)  (cytosol)

346. [enzyme]-S-sulfanylcysteine:tRNA-uridine sulfurtransferase(ATP-hydrolysing) (rxn14132), EC 2.8.1.4
   ATP + tRNA uridine + C15812 ⇌ PPi + AMP + C15811 + tRNA containing s2U  (cytosol)

347. AMP,sulfite:(acceptor) oxidoreductase (rxn03371), EC 1.8.99.2
   AMP + Cytochrome c3+ + Selenite → 2 H+ + Cytochrome c2+ + Adenylylselenate  (cytosol)

348. AMP,sulfite:(acceptor) oxidoreductase (rxn13994), EC 1.8.99.2
   2 Cytochrome c2+ + Adenylylselenate → AMP + 2 Cytochrome c3+ + Selenite  (cytosol)

349. ATP:[protein]-L-tyrosine O-phosphotransferase (receptor-type) (rxn06181), EC 2.7.10.1, 2.7.10.2, 2.7.12.1, 2.7.12.2
   ATP + Protein tyrosine → ADP + Protein tyrosine phosphate  (cytosol)

350. Protein-tyrosine-phosphate phosphohydrolase (rxn06182), EC 3.1.3.48
   H2O + Protein tyrosine phosphate → Phosphate + H+ + Protein tyrosine  (cytosol)

351. L-Alanyl-tRNA:UDP-N-acetylmuramoyl-L-alanyl-D-glutamyl-L-lysyl-D- (rxn06836), EC 2.3.2.10
   Undecaprenyl-diphospho-N-acetylmuramoyl-(N-acetylglucosamine)-L-alanyl-D-glutaminyl-L-lysyl-D-alanyl-D-alanine + 5 Glycyl-tRNA(Gly) → 5 H+ + Undecaprenyl-diphospho-N-acetylmuramoyl-(N-acetylglucosamine)-L- alanyl-D-glutaminyl-L-lysyl-(glycyl)5-D-alanyl-D-alanine + 5 tRNA(Gly)  (cytosol)

352. L-Alanyl-tRNA:UDP-N-acetylmuramoyl-L-alanyl-D-glutamyl-L-lysyl-D- (rxn06837), EC 2.3.2.10
   4 H+ + Undecaprenyl-diphospho-N-acetylmuramoyl-(N-acetylglucosamine)-L- alanyl-D-isoglutaminyl-L-lysyl-(glycyl)5-D-alanyl-D-alanine + 5 tRNA(Gly) → Undecaprenyl-diphospho-N-acetylmuramoyl-(N-acetylglucosamine)-L-alanyl-D-isoglutaminyl-L-lysyl-D-alanyl-D-alanine + 5 Glycyl-tRNA(Gly)  (cytosol)

353. L-Alanyl-tRNA:UDP-N-acetylmuramoyl-L-alanyl-D-glutamyl-L-lysyl-D- (rxn06838), EC 2.3.2.10
   Undecaprenyl-diphospho-N-acetylmuramoyl-(N-acetylglucosamine)-L-alanyl-D-glutaminyl-meso-2,6-diaminopimeloyl-D-alanyl-D-alanine + 5 Glycyl-tRNA(Gly) → 5 H+ + Undecaprenyl-diphospho-N-acetylmuramoyl-(N-acetylglucosamine)-L- alanyl-D-glutaminyl-meso-2,6-diaminopimeloyl-(glycyl)5-D-alanyl-D- alanine + 5 tRNA(Gly)  (cytosol)